One carbon pool by folate - Pseudoalteromonas sp. APM04
KEGG pathway psad00670
Organism: Pseudoalteromonas sp. APM04 (Prokaryotes > Bacteria > other Gammaproteobacteria > Pseudoalteromonas)
Projected from a reference pathway through KEGG orthologs, so not all of it need apply to this organism.
Only part of this genome's gene assignments is listed here.
Class: Metabolism > Metabolism of cofactors and vitamins

Reactions
  L-Methionine => S-Adenosyl-L-methionine. Orthophosphate + Diphosphate + S-Adenosyl-L-methionine <=> ATP + L-Methionine + H2O (R00177, EC 2.5.1.6). Catalysed by S-adenosylmethionine synthetase: metK (MTP24_03740).
  Tetrahydrofolate <=> 5,10-Methylenetetrahydrofolate. [Protein]-S8-aminomethyldihydrolipoyllysine + Tetrahydrofolate <=> Dihydrolipoylprotein + 5,10-Methylenetetrahydrofolate + Ammonia (R04125, EC 2.1.2.10). Catalysed by glycine cleavage system T protein (aminomethyltransferase): gcvT (MTP24_03045).
  5,10-Methenyltetrahydrofolate => Folinic acid. Folinic acid <=> 5,10-Methenyltetrahydrofolate + H2O (R02300, EC 2.1.2.10). Catalysed by glycine cleavage system T protein (aminomethyltransferase): gcvT.
  10-Formyltetrahydrofolate => Tetrahydrofolate. 10-Formyltetrahydrofolate + H2O <=> Formate + Tetrahydrofolate (R00944, EC 3.5.1.10). Catalysed by formyltetrahydrofolate deformylase: purU (MTP24_03925).
  10-Formyltetrahydrofolate <=> Tetrahydrofolate. 10-Formyltetrahydrofolate + 1-(5'-Phosphoribosyl)-5-amino-4-imidazolecarboxamide <=> Tetrahydrofolate + 1-(5'-Phosphoribosyl)-5-formamido-4-imidazolecarboxamide (R04560, EC 2.1.2.3). Catalysed by phosphoribosylaminoimidazolecarboxamide formyltransferase / IMP cyclohydrolase: purH (MTP24_14055).

Other genes on the map
  lpdA (MTP24_13845): dihydrolipoyl dehydrogenase [K00382; EC 1.8.1.4]
  gcvH (MTP24_03050): glycine cleavage system H protein [K02437]
